Pathway: Nitrogen cycle - Salmonella enterica subsp. enterica serovar Heidelberg 41578
KEGG pathway seeh01310
Organism: Salmonella enterica subsp. enterica serovar Heidelberg 41578 (Prokaryotes > Bacteria > Enterobacteria > Salmonella)
Genes are placed on KEGG's reference pathway by orthology. The organism may not use every step.
Class: Pathway map

[Dissimilatory nitrate reduction, nitrate => ammonia (module M00530, complete in this genome)]
1. Nitrate => Nitrite. Nitrite + Acceptor + H2O <=> Nitrate + Reduced acceptor (R00798, EC 1.7.99.-). Catalysed by nitrate reductase / nitrite oxidoreductase, alpha subunit: narZ (SEEH1578_17130), narG (SEEH1578_18075); nitrate reductase / nitrite oxidoreductase, beta subunit: narY (SEEH1578_17135), narH (SEEH1578_18070); nitrate reductase gamma subunit: SEEH1578_17145, narI (SEEH1578_18060); nitrate reductase (cytochrome): SEEH1578_20570; nitrate reductase (cytochrome), electron transfer subunit: napB (SEEH1578_20555). Alternatively: Nitrate + Hydroquinone <=> Nitrite + Quinone + H2O (R09497, EC 1.7.5.1). Catalysed by nitrate reductase / nitrite oxidoreductase, alpha subunit: narZ, narG; nitrate reductase / nitrite oxidoreductase, beta subunit: narY, narH; nitrate reductase gamma subunit: SEEH1578_17145, narI. Alternatively: 2 Ferrocytochrome + Nitrate <=> 2 Ferricytochrome + Nitrite + H2O (R03071, EC 1.9.6.1). Catalysed by nitrate reductase (cytochrome): SEEH1578_20570.
2. Nitrite => Ammonia. Ammonia + 3 NAD+ + 2 H2O <=> Nitrite + 3 NADH + 3 H+ (R00787, EC 1.7.1.15). Catalysed by nitrite reductase (NADH) large subunit: SEEH1578_03455; nitrite reductase (NADH) small subunit: nirD (SEEH1578_03460). Alternatively: Ammonia + 2 H2O + 6 Ferricytochrome c <=> Nitrite + 6 Ferrocytochrome c + 6 H+ (R05712, EC 1.7.2.2). Catalysed by nitrite reductase (cytochrome c-552): nrfA (SEEH1578_07550).

[Modules complete in this genome]
Dissimilatory nitrate reduction, nitrate => ammonia (M00530)
